A KEGG organism pathway
Organism: Bifidobacterium adolescentis BBMN23 (Prokaryotes > Bacteria > Actinomycetota > Bifidobacterium)
Genes are placed on KEGG's reference pathway by orthology. The organism may not use every step.
Only part of this genome's gene assignments is listed here.

## Reaction sequence 1
1) D-Fructose 6-phosphate => D-Glucosamine 6-phosphate. L-Glutamine + D-Fructose 6-phosphate <=> L-Glutamate + D-Glucosamine 6-phosphate (R00768, EC 2.6.1.16). Catalysed by glutamine---fructose-6-phosphate transaminase (isomerizing): BBMN23_0516.
2) D-Glucosamine 6-phosphate <=> alpha-D-Glucosamine 1-phosphate. alpha-D-Glucosamine 1-phosphate <=> D-Glucosamine 6-phosphate (R02060, EC 5.4.2.10). Catalysed by phosphoglucosamine mutase: BBMN23_1414.
3) alpha-D-Glucosamine 1-phosphate => N-Acetyl-alpha-D-glucosamine 1-phosphate. Acetyl-CoA + alpha-D-Glucosamine 1-phosphate <=> CoA + N-Acetyl-alpha-D-glucosamine 1-phosphate (R05332, EC 2.3.1.157). Catalysed by bifunctional UDP-N-acetylglucosamine pyrophosphorylase / glucosamine-1-phosphate N-acetyltransferase: BBMN23_1007.
4) N-Acetyl-alpha-D-glucosamine 1-phosphate => UDP-N-acetyl-alpha-D-glucosamine. UTP + N-Acetyl-alpha-D-glucosamine 1-phosphate <=> Diphosphate + UDP-N-acetyl-alpha-D-glucosamine (R00416, EC 2.7.7.23). Catalysed by bifunctional UDP-N-acetylglucosamine pyrophosphorylase / glucosamine-1-phosphate N-acetyltransferase: BBMN23_1007.
5) UDP-N-acetyl-alpha-D-glucosamine => UDP-N-acetyl-3-(1-carboxyvinyl)-D-glucosamine. Phosphoenolpyruvate + UDP-N-acetyl-alpha-D-glucosamine <=> UDP-N-acetyl-3-(1-carboxyvinyl)-D-glucosamine + Orthophosphate (R00660, EC 2.5.1.7). Catalysed by UDP-N-acetylglucosamine 1-carboxyvinyltransferase: BBMN23_0209.
6) UDP-N-acetyl-3-(1-carboxyvinyl)-D-glucosamine => UDP-N-acetylmuramate. UDP-N-acetylmuramate + NAD+ <=> UDP-N-acetyl-3-(1-carboxyvinyl)-D-glucosamine + NADH + H+ (R03191, EC 1.3.1.98). Catalysed by UDP-N-acetylmuramate dehydrogenase: BBMN23_0325. Alternatively: UDP-N-acetylmuramate + NADP+ <=> UDP-N-acetyl-3-(1-carboxyvinyl)-D-glucosamine + NADPH + H+ (R03192, EC 1.3.1.98). Catalysed by UDP-N-acetylmuramate dehydrogenase: BBMN23_0325.

## Reaction sequence 2
1) alpha-D-Glucose => alpha-D-Glucose 6-phosphate. Polyphosphate + alpha-D-Glucose <=> Polyphosphate + alpha-D-Glucose 6-phosphate (R02189, EC 2.7.1.63). Catalysed by polyphosphate glucokinase: BBMN23_1098.
2) alpha-D-Glucose 6-phosphate <=> D-Glucose 1-phosphate. D-Glucose 1-phosphate <=> alpha-D-Glucose 6-phosphate (R00959, EC 5.4.2.2). Catalysed by phosphoglucomutase: BBMN23_0395.
3) D-Glucose 1-phosphate <=> UDP-glucose. UTP + D-Glucose 1-phosphate <=> Diphosphate + UDP-glucose (R00289, EC 2.7.7.9). Catalysed by UTP--glucose-1-phosphate uridylyltransferase: BBMN23_0944.

## Reaction sequence 3
1) alpha-D-Galactose => alpha-D-Galactose 1-phosphate. ATP + alpha-D-Galactose <=> ADP + alpha-D-Galactose 1-phosphate (R01092, EC 2.7.1.6). Catalysed by galactokinase: BBMN23_1450.
2) alpha-D-Galactose 1-phosphate <=> UDP-alpha-D-galactose. UDP-glucose + alpha-D-Galactose 1-phosphate <=> D-Glucose 1-phosphate + UDP-alpha-D-galactose (R00955, EC 2.7.7.12). Catalysed by UDPglucose--hexose-1-phosphate uridylyltransferase: BBMN23_1451.

## Reaction sequence 4
1) UDP-glucose <=> UDP-alpha-D-galactose (R00291, EC 5.1.3.2). Catalysed by UDP-glucose 4-epimerase: BBMN23_0423.
2) UDP-alpha-D-galactose <=> UDP-alpha-D-galactofuranose (R00505, EC 5.4.99.9). Catalysed by UDP-galactopyranose mutase: BBMN23_0181.

## Further reactions
- UDP-glucose => UDP-glucuronate. UDP-glucose + H2O + 2 NAD+ <=> UDP-glucuronate + 2 NADH + 2 H+ (R00286, EC 1.1.1.22). Catalysed by UDPglucose 6-dehydrogenase: BBMN23_1496, BBMN23_1649.
- Chitobiose => N-Acetyl-D-glucosamine. Chitobiose + H2O <=> 2 N-Acetyl-D-glucosamine (R00022, EC 3.2.1.52). Catalysed by beta-N-acetylhexosaminidase: BBMN23_0703.
- alpha-D-Glucose 6-phosphate <=> beta-D-Fructose 6-phosphate (R02740, EC 5.3.1.9). Catalysed by glucose-6-phosphate isomerase: BBMN23_0259.
- alpha-D-Glucose 6-phosphate <=> D-Fructose 6-phosphate (R13199, EC 5.3.1.9). Catalysed by glucose-6-phosphate isomerase: BBMN23_0259.
- D-Glucose 1-phosphate <=> ADP-glucose. ATP + D-Glucose 1-phosphate <=> Diphosphate + ADP-glucose (R00948, EC 2.7.7.27). Catalysed by glucose-1-phosphate adenylyltransferase: BBMN23_0838.
- D-Glucose 1-phosphate => dTDP-glucose. dTTP + D-Glucose 1-phosphate <=> Diphosphate + dTDP-glucose (R02328, EC 2.7.7.24). Catalysed by glucose-1-phosphate thymidylyltransferase: BBMN23_1655.
- 1,4-beta-D-Xylan => D-Xylose. D-Xylose + 1,4-beta-D-Xylan <=> 1,4-beta-D-Xylan + H2O (R01433, EC 3.2.1.37). Catalysed by xylan 1,4-beta-xylosidase: BBMN23_0456, BBMN23_0461, BBMN23_1379.
- UDP-L-arabinose <=> UDP-L-arabinofuranose (R09009, EC 5.4.99.9). Catalysed by UDP-galactopyranose mutase: BBMN23_0181.
- D-Fructose => D-Fructose 6-phosphate. ATP + D-Fructose <=> ADP + D-Fructose 6-phosphate (R00760, EC 2.7.1.4). Catalysed by fructokinase: BBMN23_1241.

The pathway described above: Amino sugar and nucleotide sugar metabolism - Bifidobacterium adolescentis BBMN23
KEGG pathway bado00520
Class: Metabolism > Glycan biosynthesis and metabolism

## Modules complete in this genome
- UDP-Glc biosynthesis, Glc => UDP-Glc (M00549)
- UDP-Gal biosynthesis, Gal => UDP-Gal (M00554)
- UDP-GlcNAc biosynthesis, prokaryotes, Fru-6P => UDP-GlcNAc (M00909)
- UDP-MurNAc biosynthesis, Fru-6P => UDP-MurNAc (M00995)
- UDP-Galf biosynthesis, UDP-Glc => UDP-Galf (M01004)
